One subsystem of AGORA 1.03 Abiotrophia defectiva ATCC 49176, a genome-scale metabolic model of Abiotrophia defectiva ATCC 49176: 15 reactions and 16 genes.

reaction | equation | compartment | EC | gene rule | PMID
Carbamoyl-Phosphate Synthase (Glutamine-Hydrolysing) | 2 ATP + L-glutamine + H2O + Bicarbonate → 2 ADP + Carbamoyl phosphate + L-glutamate(1-) + 2 H+ + phosphate | cytosol | 6.3.5.5 | 592010.4.peg.63 or 592010.4.peg.64 | -
aspartate carbamoyltransferase | L-aspartate(1-) + Carbamoyl phosphate → N-Carbamoyl-L-aspartate + H+ + phosphate | cytosol | 2.1.3.2 | 592010.4.peg.2680 | -
Dihydroorotase | (S)-dihydroorotate + H2O ⇌ N-Carbamoyl-L-aspartate + H+ | cytosol | 3.5.2.3 | 592010.4.peg.2628 | -
CTP Synthase (Glutamine) | ATP + L-glutamine + H2O + UTP → ADP + CTP + L-glutamate(1-) + 2 H+ + phosphate | cytosol | 6.3.4.2 | - | -
dihydoorotic acid dehydrogenase (quinone8) | (S)-dihydroorotate + Ubiquinone-8 → Orotate + Ubiquinol-8 | cytosol | - | 592010.4.peg.2625 | -
Orotidine-5-phosphate pyrophosphate phosphoribosyltransferase | Orotate + 5-Phospho-alpha-D-ribose 1-diphosphate → Orotidine 5-phosphate + Diphosphate | cytosol | - | 592010.4.peg.310 | -
Orotidine-5-Phosphate Decarboxylase | H+ + Orotidine 5-phosphate → CO2 + UMP | cytosol | 4.1.1.23 | 592010.4.peg.2627 | -
dihydroorotic acid (menaquinone-8) | (S)-dihydroorotate + Menaquinone 8 → Menaquinol 8 + Orotate | cytosol | - | 592010.4.peg.2625 | -
Fumarate dependent DHORD | (S)-dihydroorotate + Fumarate → Orotate + Succinate | cytosol | 1.3.98.1 | - | -
(S)-Dihydroorotateoxygen oxidoreductase | (S)-dihydroorotate + O2 → Hydrogen peroxide + Orotate | cytosol | 1.3.99.11 | 592010.4.peg.2625 and 592010.4.peg.2626 | -
Uridine Kinase (ATP:Uridine) | ATP + Uridine → ADP + H+ + UMP | cytosol | 2.7.1.213, 2.7.1.48 | 592010.4.peg.512 or 592010.4.peg.2920 or 592010.4.peg.1133 | -
uridine kinase (GTP:Uridine) | GTP + Uridine → GDP + H+ + UMP | cytosol | 2.7.1.48 | 592010.4.peg.512 or 592010.4.peg.2920 or 592010.4.peg.1133 | -
Urik3 | ITP(3-) + Uridine → H+ + IDP(3-) + UMP | cytosol | 2.7.1.48 | 592010.4.peg.512 or 592010.4.peg.2920 or 592010.4.peg.1133 | -
uridine kinase (dTTP:Uridine) | dTTP + Uridine → dTDP + H+ + UMP | cytosol | - | - | -
yUMP synthetase | alpha-D-Ribose 5-phosphate + uracil ⇌ H2O + Pseudouridine 5-phosphate | cytosol | - | (592010.4.peg.602 and 592010.4.peg.107) or unknown genes and 592010.4.peg.99 and unknown gene and 592010.4.peg.141 and 592010.4.peg.148) | -

Subsystem: Pyrimidine synthesis